Glutathione metabolism in Agathobacter rectalis DSM 17629
Subsystem of 657318.4 (emmamglass/PATHGENN), a genome-scale metabolic model of Agathobacter rectalis DSM 17629. It holds 7 reactions and 6 genes.
The model file names no subsystems; reactions are grouped by the subsystem or pathway that their identifiers have in BiGG, VMH, KEGG or MetaCyc, so a group may be only a fragment of its pathway.
Identifiers like ert:EUR_16310 are KEGG genes, often of other species, which seem to stand in for this genome's matching genes.

reaction | equation | compartment | EC | gene rule | PMID
rxn33806_c: Isocitrate Dehydrogenase (Nadp+) | NADP + Isocitrate => NADPH + CO2 + 2-Oxoglutarate | cytosol | 1.1.1.42 | ert:EUR_16310 | -
rxn12049_c: S-adenosylmethioninamine:cadaverine 3-aminopropyltransferase | Cadaverine + S-Adenosylmethioninamine <=> Aminopropylcadaverine + H+ + 5-Methylthioadenosine | cytosol | 2.5.1.16 | ert:EUR_04850 | -
rxn33349_c: GLUTATHIONE PEROXIDASE 6 | H2O2 + 2 GSH => 2 H2O + Oxidized glutathione | cytosol | 1.11.1.9 | apm:HIMB5_00006620 | -
rxn31689_c: Cytosol Aminopeptidase | R-S-Cysteinylglycine + H2O <=> R-S-Alanine + Glycine | cytosol | 3.4.11.1, 3.4.11.2, 3.4.11.23 | ert:EUR_19460 or cov:EKO29_19455 | -
rxn32991_c: L-cysteinylglycine dipeptidase | Cys-Gly + H2O <=> Glycine + L-Cysteine | cytosol | 3.4.11.1, 3.4.11.2, 3.4.11.23 | ert:EUR_19460 or cov:EKO29_19455 | -
rxn01981_c: (5-L-Glutamyl)-L-amino-acid 5-glutamyltransferase (cyclizing) | gamma-Glutamylcysteine => 5-Oxoproline + L-Cysteine | cytosol | 2.3.2.4 | cct:CC1_08810 | -
rxn06472_c: (5-L-Glutamyl)-L-amino-acid 5-glutamyltransferase (cyclizing) | (5-L-Glutamyl)-L-amino acid <=> L-Amino acid + 5-Oxoproline | cytosol | 2.3.2.4 | cct:CC1_08810 | -